Metabolite Repair in Achromobacter xylosoxidans
Subsystem of Achromobacter xylosoxidans NJ7201_G1323 (cristalzucsd/Achromobacter_xylosoxidans), a genome-scale metabolic model of Achromobacter xylosoxidans. It holds 8 reactions and 2 genes.
The model file names no subsystems; reactions are grouped by the subsystem or pathway that their identifiers have in BiGG, VMH, KEGG or MetaCyc, so a group may be only a fragment of its pathway.

- H2O + NADH => (R)-NADHX in the cytoplasm. NADH hydratase, encoded by fig|85698.285.peg.1260.
- Adenosine 5'-(3-{5-[(2S)-5-carbamoyl-2-hydroxy-3,4-dihydropyridin-1-yl]-5-deoxy-?-D-ribofuranosyl} dihydrogen diphosphate) <=> (R)-NADHX in the cytoplasm. NADHX epimerase, encoded by fig|85698.285.peg.5693.
- H2O + NADPH => (R)-NADPHX in the cytoplasm. NADPH hydratase, encoded by fig|85698.285.peg.1260.
- (R)-NADPHX <=> (S)-NADPHX in the cytoplasm. NADPHX epimerase, encoded by fig|85698.285.peg.5693.
- ADP + (S)-NADPHX => H+ + Phosphate + NADPH + AMP in the cytoplasm. NADPHX dehydratase, encoded by fig|85698.285.peg.5693.
- H2O + NADPH => (S)-NADPHX in the cytoplasm. NADPH hydratase, encoded by fig|85698.285.peg.1260.
- H2O + NADH => Adenosine 5'-(3-{5-[(2S)-5-carbamoyl-2-hydroxy-3,4-dihydropyridin-1-yl]-5-deoxy-?-D-ribofuranosyl} dihydrogen diphosphate) in the cytoplasm. NADH hydratase, encoded by fig|85698.285.peg.1260.
- ADP + Adenosine 5'-(3-{5-[(2S)-5-carbamoyl-2-hydroxy-3,4-dihydropyridin-1-yl]-5-deoxy-?-D-ribofuranosyl} dihydrogen diphosphate) => H+ + Phosphate + NADH + AMP in the cytoplasm. NADHX dehydratase, encoded by fig|85698.285.peg.5693.